A KEGG organism pathway
Organism: Shewanella sp. H8 (Prokaryotes > Bacteria > other Gammaproteobacteria > Shewanella)
Genes are placed on KEGG's reference pathway by orthology. The organism may not use every step.

Reactions
* 5-Aminopentanoate <=> 5-Oxopentanoate. 5-Aminopentanoate + 2-Oxoglutarate <=> 5-Oxopentanoate + L-Glutamate (R02274, EC 2.6.1.48). Catalysed by 4-aminobutyrate aminotransferase / (S)-3-amino-2-methylpropionate transaminase / 5-aminovalerate transaminase: gabT (ABIS04_04500).
* 5-Oxopentanoate <=> Glutarate. 5-Oxopentanoate + NAD+ + H2O <=> Glutarate + NADH + H+ (R02401, EC 1.2.1.20). Catalysed by succinate-semialdehyde dehydrogenase / glutarate-semialdehyde dehydrogenase: gabD (ABIS04_04495), ABIS04_05425.
* Crotonoyl-CoA => (S)-3-Hydroxybutanoyl-CoA. (S)-3-Hydroxybutanoyl-CoA <=> Crotonoyl-CoA + H2O (R03026, EC 4.2.1.17). Catalysed by 3-hydroxyacyl-CoA dehydrogenase / enoyl-CoA hydratase / 3-hydroxybutyryl-CoA epimerase: fadJ (ABIS04_06145); 3-hydroxyacyl-CoA dehydrogenase / enoyl-CoA hydratase / 3-hydroxybutyryl-CoA epimerase / enoyl-CoA isomerase: fadB (ABIS04_00065).
* (S)-3-Hydroxybutanoyl-CoA <=> Acetoacetyl-CoA. (S)-3-Hydroxybutanoyl-CoA + NAD+ <=> Acetoacetyl-CoA + NADH + H+ (R01975, EC 1.1.1.35). Catalysed by 3-hydroxyacyl-CoA dehydrogenase / enoyl-CoA hydratase / 3-hydroxybutyryl-CoA epimerase: fadJ; 3-hydroxyacyl-CoA dehydrogenase / enoyl-CoA hydratase / 3-hydroxybutyryl-CoA epimerase / enoyl-CoA isomerase: fadB.
* Acetoacetyl-CoA => Acetyl-CoA. 2 Acetyl-CoA <=> CoA + Acetoacetyl-CoA (R00238, EC 2.3.1.9). Catalysed by acetyl-CoA C-acetyltransferase: ABIS04_12400.
* [Dihydrolipoyllysine-residue succinyltransferase] S-glutaryldihydrolipoyllysine => Glutaryl-CoA. Glutaryl-CoA + Enzyme N6-(dihydrolipoyl)lysine <=> CoA + [Dihydrolipoyllysine-residue succinyltransferase] S-glutaryldihydrolipoyllysine (R02571, EC 2.3.1.61). Catalysed by 2-oxoglutarate dehydrogenase E2 component (dihydrolipoamide succinyltransferase): odhB (ABIS04_11150).
* Enzyme N6-(dihydrolipoyl)lysine => Enzyme N6-(lipoyl)lysine. Enzyme N6-(dihydrolipoyl)lysine + NAD+ <=> Enzyme N6-(lipoyl)lysine + NADH + H+ (R07618, EC 1.8.1.4). Catalysed by dihydrolipoyl dehydrogenase: lpdA (ABIS04_18125).

This pathway is Lysine degradation - Shewanella sp. H8.
KEGG pathway sheh00310
Class: Metabolism > Amino acid metabolism
